644 (emmaatlls/git_repository_emma): ATP-driven transport
Organism: an organism or community that the file does not name
10 reactions and 13 genes.
The model file names no subsystems; reactions are grouped by the subsystem or pathway that their identifiers have in BiGG, VMH, KEGG or MetaCyc, so a group may be only a fragment of its pathway.

- L-Arginine [extracellular space] + ATP [cytosol] + H2O [cytosol] -> ADP [cytosol] + L-Arginine [cytosol] + H+ [cytosol] + Phosphate [cytosol]. L-arginine transport via ABC system (EC 3.6.3.21), encoded by JMCDPC_03751 or JMCDPC_04169 or (JMCDPC_00431 and JMCDPC_00500) or (JMCDPC_00431 and JMCDPC_04168).
- L-Asparagine [extracellular space] + ATP [cytosol] + H2O [cytosol] -> ADP [cytosol] + L-Asparagine [cytosol] + H+ [cytosol] + Phosphate [cytosol]. L-asparagine transport via ABC system, encoded by JMCDPC_03751 or JMCDPC_04169.
- ATP [cytosol] + Glycine [extracellular space] + H2O [cytosol] -> ADP [cytosol] + Glycine [cytosol] + H+ [cytosol] + Phosphate [cytosol]. Glycine transport via ABC system, encoded by JMCDPC_03751 or JMCDPC_04169.
- ATP [cytosol] + H2O [cytosol] + L-Lysine [extracellular space] -> ADP [cytosol] + H+ [cytosol] + L-Lysine [cytosol] + Phosphate [cytosol]. L-lysine transport via ABC system (EC 3.6.3.21), encoded by JMCDPC_02822 or JMCDPC_03751 or JMCDPC_04169.
- ATP [cytosol] + H2O [cytosol] + Nitrate [extracellular space] -> ADP [cytosol] + H+ [cytosol] + Nitrate [cytosol] + Phosphate [cytosol]. NO3abc, encoded by JMCDPC_01554 or (JMCDPC_01554 and JMCDPC_02531).
- ATP [cytosol] + H2O [cytosol] + L-Phenylalanine [extracellular space] -> ADP [cytosol] + H+ [cytosol] + L-Phenylalanine [cytosol] + Phosphate [cytosol]. PHEabc, encoded by JMCDPC_03751 or JMCDPC_04169.
- ATP [cytosol] + H2O [cytosol] + L-Serine [extracellular space] -> ADP [cytosol] + H+ [cytosol] + Phosphate [cytosol] + L-Serine [cytosol]. L-serine transport via ABC system, encoded by JMCDPC_03751 or JMCDPC_04169.
- ATP [cytosol] + H2O [cytosol] + L-Threonine [extracellular space] -> ADP [cytosol] + H+ [cytosol] + Phosphate [cytosol] + L-Threonine [cytosol]. L-threonine transport via ABC system, encoded by JMCDPC_03751 or JMCDPC_04169 or (JMCDPC_00092 and JMCDPC_00601 and JMCDPC_04056 and JMCDPC_04057 and JMCDPC_04059).
- ATP [cytosol] + H2O [cytosol] + L-Tryptophan [extracellular space] -> ADP [cytosol] + H+ [cytosol] + Phosphate [cytosol] + L-Tryptophan [cytosol]. TRPabc, encoded by JMCDPC_03751 or JMCDPC_04169.
- ATP [cytosol] + H2O [cytosol] + L-Tyrosine [extracellular space] -> ADP [cytosol] + H+ [cytosol] + Phosphate [cytosol] + L-Tyrosine [cytosol]. TYRabc, encoded by JMCDPC_03751 or JMCDPC_04169.

Genes: JMCDPC_03751, JMCDPC_04169, JMCDPC_00431, JMCDPC_00500, JMCDPC_04168, JMCDPC_02822, JMCDPC_01554, JMCDPC_02531, JMCDPC_00092, JMCDPC_00601, JMCDPC_04056, JMCDPC_04057, JMCDPC_04059